One subsystem of . (ModelSEED/MicrobiomeNotebooks), a genome-scale metabolic model of Bacteroides eggerthii DSM 20697: 9 reactions and 8 genes.
The model file names no subsystems; reactions are grouped by the subsystem or pathway that their identifiers have in BiGG, VMH, KEGG or MetaCyc, so a group may be only a fragment of its pathway.

1. 3-oxo-pimeloyl-[acp] methyl ester reductase, EC 1.1.1.100
   NADPH + H+ + 3-Ketopimeloyl-ACP-methyl-esters ⇌ NADP + 3-hydroxypimeloyl-ACP-methyl-esters  (cytosol)
   Genes: LKAJBD_00520 or LKAJBD_05230 or LKAJBD_05230 or LKAJBD_08735

2. RXN-11481, EC 4.2.1.59
   3-hydroxypimeloyl-ACP-methyl-esters → H2O + Enoylpimeloyl-ACP-methyl-esters  (cytosol)
   Genes: LKAJBD_06385

3. RXN-11482, EC 1.3.1.10
   NADPH + H+ + Enoylpimeloyl-ACP-methyl-esters ⇌ NADP + O-[S-(6-methoxycarbonylhexanoyl)pantetheine-4'-phosphoryl]-L-serine(1-) residue  (cytosol)
   Genes: LKAJBD_06245

4. [c0], EC 2.1.1.197
   S-Adenosyl-L-methionine + Malonyl-acyl-carrierprotein- ⇌ S-Adenosyl-homocysteine + Malonyl-acp-methyl-ester  (cytosol)
   Genes: LKAJBD_10475

5. 3-oxo-glutaryl-[acp] methyl ester synthase
   Malonyl-acyl-carrierprotein- + Malonyl-acp-methyl-ester ⇌ CO2 + ACP + 3-Ketoglutaryl-ACP-methyl-ester  (cytosol)
   Genes: LKAJBD_03420

6. 3-oxo-glutaryl-[acp] methyl ester reductase, EC 1.1.1.100
   NADPH + H+ + 3-Ketoglutaryl-ACP-methyl-ester ⇌ NADP + 3-Hydroxyglutaryl-ACP-methyl-ester  (cytosol)
   Genes: LKAJBD_05230 or LKAJBD_08735

7. RXN-11477, EC 4.2.1.59
   3-Hydroxyglutaryl-ACP-methyl-ester → H2O + Enoylglutaryl-ACP-methyl-esters  (cytosol)
   Genes: LKAJBD_06385

8. RXN-11478, EC 1.3.1.10
   NADPH + H+ + Enoylglutaryl-ACP-methyl-esters ⇌ NADP + Glutaryl-ACP-methyl-esters  (cytosol)
   Genes: LKAJBD_06245

9. biotin synthase, EC 2.8.1.6
   2 S-Adenosyl-L-methionine + L-Cysteine + Dethiobiotin → L-Alanine + 2 L-Methionine + BIOT + 2 5'-Deoxyadenosine  (cytosol)
   Genes: LKAJBD_10490

Subsystem: biotin biosynthesis I